One subsystem of Gut microbiome atlas model msp_0225, a genome-scale metabolic model of Alistipes obesi (metagenomic species pangenome msp_0225): 10 reactions.
The model file names no subsystems; reactions are grouped by the subsystem or pathway that their identifiers have in BiGG, VMH, KEGG or MetaCyc, so a group may be only a fragment of its pathway.

reaction | equation | compartment | EC | gene rule | PMID
Acetyl-CoA:acetyl-CoA C-acetyltransferase | CoA + Acetoacetyl-CoA → 2 Acetyl-CoA | cytosol | 2.3.1.16, 2.3.1.9 | - | -
Palmitoyl-CoA:oxygen 2-oxidoreductase | FADH2 + (2E)-Hexadecenoyl-CoA → FAD + Palmitoyl-CoA | cytosol | 1.3.3.6, 1.3.99.3, 1.3.99.13, 1.3.99.- | - | -
(S)-3-Hydroxybutanoyl-CoA hydro-lyase | (S)-3-Hydroxybutyryl-CoA ⇌ H2O + Crotonyl-CoA | cytosol | 4.2.1.17 | - | -
Butanoyl-CoA:oxygen 2-oxidoreductase | Crotonyl-CoA + FADH2 → FAD + Butyryl-CoA | cytosol | 1.3.3.6, 1.3.99.2, 1.3.99.3, 1.3.99.- | - | -
Octanoyl-CoA:oxygen 2-oxidoreductase | FADH2 + (2E)-Octenoyl-CoA → FAD + Octanoyl-CoA | cytosol | 1.3.3.6, 1.3.99.3, 1.3.99.13, 1.3.99.- | - | -
Lauroyl-CoA:(acceptor) 2,3-oxidoreductase | FADH2 + (2E)-Dodecenoyl-CoA → FAD + Lauroyl-CoA | cytosol | 1.3.3.6, 1.3.99.3, 1.3.99.13, 1.3.99.- | - | -
Tetradecanoyl-CoA:(acceptor) 2,3-oxidoreductase | FADH2 + (2E)-Tetradecenoyl-CoA → FAD + Myristoyl-CoA | cytosol | 1.3.3.6, 1.3.99.3, 1.3.99.13, 1.3.99.- | - | -
Hexanoyl-CoA:(acceptor) 2,3-oxidoreductase | FADH2 + (2E)-Hexenoyl-CoA → FAD + Hexanoyl-CoA | cytosol | 1.3.3.6, 1.3.99.2, 1.3.99.3, 1.3.99.13, 1.3.99.- | - | -
Decanoyl-CoA:(acceptor) 2,3-oxidoreductase | FADH2 + (2E)-Decenoyl-CoA → FAD + Decanoyl-CoA | cytosol | 1.3.3.6, 1.3.99.3, 1.3.99.13, 1.3.99.- | - | -
Rubredoxin:NAD+ oxidoreductase | NAD + Reduced rubredoxin ⇌ NADH + H+ + Oxidized rubredoxin | cytosol | 1.18.1.1, 1.18.1.4 | - | -

Subsystem: Fatty Acid Degradation